Path2Models BMID000000140305: Arachidonic acid metabolism
Organism: Prochlorococcus marinus (strain MIT 9312)
2 reactions and 1 gene.
The model assigns no subsystems; reactions are grouped by the KEGG pathway of their KEGG reaction, so a group may be only a fragment of its pathway. Arrows are two-way because the pipeline did not curate directions.

1. Glutathione: 15-HPETE oxidoreductase, EC 1.11.1.9
   15(S)-HPETE(1-) + 2 glutathione ⇌ glutathione disulfide(2-) + H2O + 15(S)-HETE(1-)  (intracellular)
   Genes: PMT9312_1016
   KEGG R07035

2. Glutathione: 5-HPETE oxidoreductase, EC 1.11.1.9
   2 glutathione + 5(S)-HPTE ⇌ glutathione disulfide(2-) + H2O + 5-hydroxy-6E,8Z,11Z,14Z-icosatetraenoate  (intracellular)
   Genes: PMT9312_1016
   KEGG R07034